Photosynthesis in an organism or community that the file does not name
Subsystem of ModelinRefCondition_fadh2_c (bgoli/cbmpy-dev), a genome-scale metabolic model of an organism or community that the file does not name. It holds 11 reactions.
The model file names no subsystems; reactions are grouped by the subsystem or pathway that their identifiers have in BiGG, VMH, KEGG or MetaCyc, so a group may be only a fragment of its pathway.

- H+ + 0.5 O2 + Nicotinamide adenine dinucleotide phosphate - reduced → H2O + Nicotinamide adenine dinucleotide phosphate in the cytosol. Mehler reaction (EC 1.6.3.2), no gene assigned.
- 2 Ferrocytochrome c6 [thylakoid lumen] + 2 Oxidized ferredoxin [cytosol] + 2 Photon [cytosol] → 2 Ferricytochrome c6 [thylakoid lumen] + 2 Reduced ferredoxin [cytosol]. photosystem I (ferrocytochrome), no gene assigned.
- H+ + Nicotinamide adenine dinucleotide phosphate + 2 Reduced ferredoxin ⇌ Nicotinamide adenine dinucleotide phosphate - reduced + 2 Oxidized ferredoxin in the cytosol. ferredoxin---NADP+ reductase (EC 1.18.1.2), no gene assigned.
- 2 Plastocyanin(Cu+) [thylakoid lumen] + 2 Oxidized ferredoxin [cytosol] + 2 Photon [cytosol] → 2 Plastocyanin(Cu2+) [thylakoid lumen] + 2 Reduced ferredoxin [cytosol]. photosystem I (plastocyanin), no gene assigned.
- 2 H+ [cytosol] + Plastoquinone [thylakoid lumen] + 2 Reduced ferredoxin [cytosol] → Plastoquinol [thylakoid lumen] + 2 Oxidized ferredoxin [cytosol]. Cyclic Electron Flow, no gene assigned.
- Plastoquinol + 0.5 O2 → Plastoquinone + H2O in the thylakoid lumen. cytochrome oxidase bd (plastocianine-8_ 2 protons) (lumen), no gene assigned.
- 2 H+ [cytosol] + Plastoquinone [thylakoid lumen] + H2O [thylakoid lumen] + 2 Photon [cytosol] → 2 H+ [thylakoid lumen] + Plastoquinol [thylakoid lumen] + 0.5 O2 [thylakoid lumen]. photosystem II, no gene assigned.
- 2 H+ [cytosol] + Plastoquinol [thylakoid lumen] + 2 Plastocyanin(Cu2+) [thylakoid lumen] → 4 H+ [thylakoid lumen] + Plastoquinone [thylakoid lumen] + 2 Plastocyanin(Cu+) [thylakoid lumen]. cytochrome b6/f complex, no gene assigned.
- 4 H+ [cytosol] + 2 Plastocyanin(Cu+) [thylakoid lumen] + 0.5 O2 [thylakoid lumen] → 2 H+ [thylakoid lumen] + 2 Plastocyanin(Cu2+) [thylakoid lumen] + H2O [thylakoid lumen]. cytochrome c oxidase, synechocystis (2 protons), no gene assigned.
- 2 H+ [cytosol] + 2 Ferricytochrome c6 [thylakoid lumen] + Plastoquinol [thylakoid lumen] → 4 H+ [thylakoid lumen] + 2 Ferrocytochrome c6 [thylakoid lumen] + Plastoquinone [thylakoid lumen]. cytochrome b6/f complex, no gene assigned.
- 4 H+ [cytosol] + 2 Ferrocytochrome c6 [thylakoid lumen] + 0.5 O2 [thylakoid lumen] → 2 H+ [thylakoid lumen] + 2 Ferricytochrome c6 [thylakoid lumen] + H2O [thylakoid lumen]. cytochrome c oxidase, synechocystis (2 protons), no gene assigned.